One subsystem of Pseudomonas_aeruginosa_W60856_SEED_model (liaochen1988/Source_code_for_Pseudomonas_Metabolomics_Paper), a genome-scale metabolic model of Pseudomonas aeruginosa: 108 reactions and 142 genes.
The model file names no subsystems; reactions are grouped by the subsystem or pathway that their identifiers have in BiGG, VMH, KEGG or MetaCyc, so a group may be only a fragment of its pathway.

1. Transport of dicarboxylates extracellular, EC 2.A.56.-.-
   H+ [extracellular_0] + Fumarate [extracellular_0] <=> H+ [cytosol_0] + Fumarate [cytosol_0]
   Genes: (fig|287.6620.peg.6091 or fig|287.6620.peg.1760) or fig|287.6620.peg.126

2. Urea transport via facilitate diffusion
   Urea [extracellular_0] <=> Urea [cytosol_0]
   Genes: fig|287.6620.peg.4513 or fig|287.6620.peg.2175

3. hydrogenase (ubiquinone-8: 2 protons), EC 1.18.99.1
   2 H+ [cytosol_0] + H2 [cytosol_0] + Ubiquinone-8 [cytosol_0] => 2 H+ [extracellular_0] + Ubiquinol-8 [cytosol_0]
   Genes: unknown gene and fig|287.6620.peg.5401 and unknown genes

4. Transport of succinate extracellular, EC 2.A.56.-.-
   Succinate [extracellular_0] + H+ [extracellular_0] <=> Succinate [cytosol_0] + H+ [cytosol_0]
   Genes: (fig|287.6620.peg.6091 or fig|287.6620.peg.1760) or fig|287.6620.peg.126

5. L-methionine R-oxide transport via ABC system
   H2O [cytosol_0] + ATP [cytosol_0] + L-methionine R-oxide [extracellular_0] => ADP [cytosol_0] + Phosphate [cytosol_0] + H+ [cytosol_0] + L-methionine R-oxide [cytosol_0]
   Genes: unknown gene and (fig|287.6620.peg.5403 or fig|287.6620.peg.3498 or fig|287.6620.peg.6442) and (fig|287.6620.peg.6441 or fig|287.6620.peg.3496)

6. Lead (Pb+2) ABC transporter
   H2O [cytosol_0] + ATP [cytosol_0] + Pb [cytosol_0] => ADP [cytosol_0] + Phosphate [cytosol_0] + H+ [cytosol_0] + Pb [extracellular_0]
   Genes: fig|287.6620.peg.3163 or fig|287.6620.peg.3230 or fig|287.6620.peg.5390 or fig|287.6620.peg.3133 or fig|287.6620.peg.3141 or fig|287.6620.peg.5143

7. glycine transport in/out via proton symport, EC 2.A.3.1.-
   Glycine [extracellular_0] + H+ [extracellular_0] <=> Glycine [cytosol_0] + H+ [cytosol_0]
   Genes: fig|287.6620.peg.234

8. phosphate ABC transporter permease protein
   PPi [cytosol_0] + H+ [cytosol_0] => PPi [extracellular_0] + H+ [extracellular_0]
   Genes: fig|287.6620.peg.6133 or (fig|287.6620.peg.1403 or fig|287.6620.peg.484)

9. salicin transport via PEP:Pyr PTS
   Phosphoenolpyruvate [cytosol_0] + Salicin [extracellular_0] <=> Pyruvate [cytosol_0] + Salicin-6P [cytosol_0]
   Genes: unknown genes and (fig|287.6620.peg.5216 or fig|287.6620.peg.1991) and unknown gene

10. D-glucosamine transport via PEP:Pyr PTS
   Phosphoenolpyruvate [cytosol_0] + GLUM [extracellular_0] <=> Pyruvate [cytosol_0] + D-Glucosamine phosphate [cytosol_0]
   Genes: unknown gene and (fig|287.6620.peg.5216 or fig|287.6620.peg.1991)

11. D-fructose transport via PEP:Pyr PTS
   Phosphoenolpyruvate [cytosol_0] + D-Fructose [extracellular_0] <=> Pyruvate [cytosol_0] + D-fructose-1-phosphate [cytosol_0]
   Genes: unknown gene and fig|287.6620.peg.1993 and fig|287.6620.peg.1993 and (fig|287.6620.peg.5216 or fig|287.6620.peg.1991) and fig|287.6620.peg.1991

12. mannitol transport via PEP:Pyr PTS
   Phosphoenolpyruvate [cytosol_0] + D-Mannitol [extracellular_0] <=> Pyruvate [cytosol_0] + D-mannitol-1-phosphate [cytosol_0]
   Genes: unknown genes and (fig|287.6620.peg.5216 or fig|287.6620.peg.1991)

13. maltose transport via PEP:Pyr PTS
   Phosphoenolpyruvate [cytosol_0] + Maltose [extracellular_0] <=> Pyruvate [cytosol_0] + maltose-6-phosphate [cytosol_0]
   Genes: unknown genes and (fig|287.6620.peg.1991 or fig|287.6620.peg.5216) and unknown gene

14. sucrose transport via PEP:Pyr PTS
   Phosphoenolpyruvate [cytosol_0] + Sucrose [extracellular_0] <=> Pyruvate [cytosol_0] + 6-Phosphosucrose [cytosol_0]
   Genes: unknown gene and (fig|287.6620.peg.1991 or fig|287.6620.peg.5216) and unknown genes

15. Galactitol transport via PEP:Pyr PTS
   Phosphoenolpyruvate [cytosol_0] + Dulcose [extracellular_0] <=> Pyruvate [cytosol_0] + Galactitol 1-phosphate [cytosol_0]
   Genes: unknown gene and (fig|287.6620.peg.5216 or fig|287.6620.peg.1991) and unknown genes

16. N-Acetyl-D-glucosamine transport via PEP:Pyr PTS
   Phosphoenolpyruvate [cytosol_0] + N-Acetyl-D-glucosamine [extracellular_0] <=> Pyruvate [cytosol_0] + N-Acetyl-D-glucosamine 6-phosphate [cytosol_0]
   Genes: unknown gene and fig|287.6620.peg.5217 and (fig|287.6620.peg.5216 or fig|287.6620.peg.1991) and fig|287.6620.peg.5217

17. arbutin transport via PEP:Pyr PTS
   Phosphoenolpyruvate [cytosol_0] + Ursin [extracellular_0] <=> Pyruvate [cytosol_0] + Arbutin-6P [cytosol_0]
   Genes: unknown genes and (fig|287.6620.peg.1991 or fig|287.6620.peg.5216)

18. D-sorbitol transport via PEP:Pyr PTS
   Phosphoenolpyruvate [cytosol_0] + Sorbitol [extracellular_0] <=> Pyruvate [cytosol_0] + Sorbitol 6-phosphate [cytosol_0]
   Genes: unknown genes and (fig|287.6620.peg.5216 or fig|287.6620.peg.1991) and unknown genes

19. D-mannose transport via PEP:Pyr PTS
   Phosphoenolpyruvate [cytosol_0] + D-Mannose [extracellular_0] <=> Pyruvate [cytosol_0] + D-mannose-6-phosphate [cytosol_0]
   Genes: (fig|287.6620.peg.1991 or fig|287.6620.peg.5216) and unknown genes

20. D glucose transport via PEP Pyr PTS
   D-Glucose [extracellular_0] + Phosphoenolpyruvate [cytosol_0] <=> Pyruvate [cytosol_0] + D-glucose-6-phosphate [cytosol_0]
   Genes: unknown genes and (fig|287.6620.peg.1991 or fig|287.6620.peg.5216)

21. trehalose transport via PEP:Pyr PTS
   Phosphoenolpyruvate [cytosol_0] + TRHL [extracellular_0] <=> Pyruvate [cytosol_0] + Trehalose 6-phosphate [cytosol_0]
   Genes: unknown genes and (fig|287.6620.peg.1991 or fig|287.6620.peg.5216)

22. Cadmium translocating P type ATPase, EC 3.6.3.3, 3.6.3.46, 3.A.3.-.-
   H2O [cytosol_0] + ATP [cytosol_0] + Cd2+ [cytosol_0] => ADP [cytosol_0] + Phosphate [cytosol_0] + H+ [cytosol_0] + Cd2+ [extracellular_0]
   Genes: fig|287.6620.peg.5143 or fig|287.6620.peg.5390 or fig|287.6620.peg.3141 or fig|287.6620.peg.3133 or fig|287.6620.peg.3163 or fig|287.6620.peg.3230

23. Cob(1)alamin transport via ABC system, EC 3.6.3.33
   H2O [cytosol_0] + ATP [cytosol_0] + Cbl [extracellular_0] => ADP [cytosol_0] + Phosphate [cytosol_0] + H+ [cytosol_0] + Cbl [cytosol_0]
   Genes: unknown genes and (fig|287.6620.peg.467 or fig|287.6620.peg.4655) and unknown gene

24. H2Ot5
   H2O [cytosol_0] => H2O [extracellular_0]
   Genes: unknown gene

25. Naglutamate symport
   L-Glutamate [extracellular_0] + Na+ [extracellular_0] <=> L-Glutamate [cytosol_0] + Na+ [cytosol_0]
   Genes: fig|287.6620.peg.2424

26. Glucose dehydrogenase (ubiquinone-8 as acceptor)
   H2O [cytosol_0] + D-Glucose [cytosol_0] + Ubiquinone-8 [extracellular_0] => H+ [cytosol_0] + GLCN [cytosol_0] + Ubiquinol-8 [extracellular_0]
   Genes: fig|287.6620.peg.4833 or fig|287.6620.peg.3560

27. glycerol-3-phosphate transport in via proton symport
   H+ [extracellular_0] + Glycerol-3-phosphate [extracellular_0] <=> H+ [cytosol_0] + Glycerol-3-phosphate [cytosol_0]
   Genes: fig|287.6620.peg.4339 or fig|287.6620.peg.6162

28. NAD(P) transhydrogenase, EC 1.6.1.1
   NADH [cytosol_0] + NADP [cytosol_0] + 2 H+ [extracellular_0] <=> NAD [cytosol_0] + NADPH [cytosol_0] + 2 H+ [cytosol_0]
   Genes: (fig|287.6620.peg.207 and unknown gene) or fig|287.6620.peg.2651

29. nonpolar amino acid transporting ATPase, EC 3.6.3.22
   H2O [cytosol_0] + ATP [cytosol_0] + L-Leucine [extracellular_0] => ADP [cytosol_0] + Phosphate [cytosol_0] + H+ [cytosol_0] + L-Leucine [cytosol_0]
   Genes: fig|287.6620.peg.5545 or fig|287.6620.peg.5543

30. transport of (r)-3-hydroxybutanoate [extraorganism-cytosol](passive)
   (R)-3-Hydroxybutanoate [extracellular_0] <=> (R)-3-Hydroxybutanoate [cytosol_0]
   Genes: fig|287.6620.peg.3877

31. Ammonia transport via diffusion
   NH3 [extracellular_0] <=> NH3 [cytosol_0]
   Genes: fig|287.6620.peg.2602 or fig|287.6620.peg.6217

32. arginine/ornithine antiporter
   L-Arginine [extracellular_0] + Ornithine [cytosol_0] <=> L-Arginine [cytosol_0] + Ornithine [extracellular_0]
   Genes: fig|287.6620.peg.6095

33. ARGt2
   L-Arginine [extracellular_0] + H+ [extracellular_0] <=> L-Arginine [cytosol_0] + H+ [cytosol_0]
   Genes: fig|287.6620.peg.5893

34. hexanesulfonate transport via ABC system
   H2O [cytosol_0] + ATP [cytosol_0] + hexanesulfonate [extracellular_0] => ADP [cytosol_0] + Phosphate [cytosol_0] + H+ [cytosol_0] + hexanesulfonate [cytosol_0]
   Genes: (fig|287.6620.peg.3090 or fig|287.6620.peg.194 or fig|287.6620.peg.3087 or fig|287.6620.peg.3091) and (fig|287.6620.peg.2087 or fig|287.6620.peg.193) and unknown gene

35. transport of malonate [extraorganism-cytosol](secondary symport)
   Malonate [extracellular_0] + Na+ [extracellular_0] <=> Malonate [cytosol_0] + Na+ [cytosol_0]
   Genes: fig|287.6620.peg.227 and fig|287.6620.peg.228

36. NMN permease
   Nicotinamide ribonucleotide [extracellular_0] <=> Nicotinamide ribonucleotide [cytosol_0]
   Genes: fig|287.6620.peg.3927

37. Proline specific permease
   H+ [extracellular_0] + GABA [extracellular_0] <=> H+ [cytosol_0] + GABA [cytosol_0]
   Genes: fig|287.6620.peg.136 or fig|287.6620.peg.715

38. nonpolar amino acid transporting ATPase, EC 3.6.3.22
   H2O [cytosol_0] + ATP [cytosol_0] + L-Methionine [extracellular_0] => ADP [cytosol_0] + Phosphate [cytosol_0] + L-Methionine [cytosol_0] + H+ [cytosol_0]
   Genes: (fig|287.6620.peg.6442 or fig|287.6620.peg.5403 or fig|287.6620.peg.3498) and unknown gene and (fig|287.6620.peg.3496 or fig|287.6620.peg.6441)

39. cytochrome oxidase bo3 (ubiquinol-8: 2.5 protons)
   0.5 O2 [cytosol_0] + 2.5 H+ [cytosol_0] + Ubiquinol-8 [cytosol_0] => H2O [cytosol_0] + 2.5 H+ [extracellular_0] + Ubiquinone-8 [cytosol_0]
   Genes: fig|287.6620.peg.4462 or fig|287.6620.peg.4460 or fig|287.6620.peg.4459 or fig|287.6620.peg.4461 or (fig|287.6620.peg.5401 and fig|287.6620.peg.5400) or unknown genes and fig|287.6620.peg.4324 and unknown genes and fig|287.6620.peg.1259 and unknown genes

40. zinc transport via ABC system, EC 3.A.1.15.-, 7.2.2.s
   H2O [cytosol_0] + ATP [cytosol_0] + Zn2+ [extracellular_0] => ADP [cytosol_0] + Phosphate [cytosol_0] + Zn2+ [cytosol_0] + H+ [cytosol_0]
   Genes: fig|287.6620.peg.6437 and unknown genes

41. Hexadecanoate transport via proton symport
   H+ [extracellular_0] + Palmitate [extracellular_0] <=> H+ [cytosol_0] + Palmitate [cytosol_0]
   Genes: fig|287.6620.peg.4137 or fig|287.6620.peg.4638 or fig|287.6620.peg.1094

42. ATP phosphohydrolase polar amino acid importing, EC 3.6.3.21
   H2O [cytosol_0] + ATP [cytosol_0] + L-Histidine [extracellular_0] => ADP [cytosol_0] + Phosphate [cytosol_0] + H+ [cytosol_0] + L-Histidine [cytosol_0]
   Genes: fig|287.6620.peg.2724 or fig|287.6620.peg.2722 or fig|287.6620.peg.2723

43. ethanesulfonate transport via ABC system
   H2O [cytosol_0] + ATP [cytosol_0] + ethanesulfonate [extracellular_0] => ADP [cytosol_0] + Phosphate [cytosol_0] + H+ [cytosol_0] + ethanesulfonate [cytosol_0]
   Genes: (fig|287.6620.peg.2087 or fig|287.6620.peg.193) and unknown gene and (fig|287.6620.peg.3090 or fig|287.6620.peg.194 or fig|287.6620.peg.3087 or fig|287.6620.peg.3091)

44. ATP phosphohydrolase taurine importing, EC 3.6.3.36, 3.A.1.17.-
   H2O [cytosol_0] + ATP [cytosol_0] + Taurine [extracellular_0] => ADP [cytosol_0] + Phosphate [cytosol_0] + H+ [cytosol_0] + Taurine [cytosol_0]
   Genes: (fig|287.6620.peg.3091 or fig|287.6620.peg.194 or fig|287.6620.peg.3087 or fig|287.6620.peg.3090) and unknown gene and (fig|287.6620.peg.2087 or fig|287.6620.peg.193)

45. D serine transport via proton symport, EC 2.A.3.1.-
   H+ [extracellular_0] + D-Serine [extracellular_0] <=> H+ [cytosol_0] + D-Serine [cytosol_0]
   Genes: fig|287.6620.peg.234

46. spermidine transport via ABC system, EC 3.6.3.31
   H2O [cytosol_0] + ATP [cytosol_0] + Spermidine [extracellular_0] => ADP [cytosol_0] + Phosphate [cytosol_0] + H+ [cytosol_0] + Spermidine [cytosol_0]
   Genes: unknown gene and fig|287.6620.peg.329 and unknown gene and fig|287.6620.peg.328 and unknown gene and fig|287.6620.peg.327 and unknown gene

47. SERt2, EC 2.A.42.-.-
   L-Serine [extracellular_0] + H+ [extracellular_0] <=> L-Serine [cytosol_0] + H+ [cytosol_0]
   Genes: fig|287.6620.peg.234

48. D methionine transport via ABC system, EC 7.4.2.j
   H2O [cytosol_0] + ATP [cytosol_0] + D-Methionine [extracellular_0] => ADP [cytosol_0] + Phosphate [cytosol_0] + H+ [cytosol_0] + D-Methionine [cytosol_0]
   Genes: (fig|287.6620.peg.6441 or fig|287.6620.peg.3496) and unknown gene and (fig|287.6620.peg.3498 or fig|287.6620.peg.5403 or fig|287.6620.peg.6442)

49. formate dehydrogenase (quinone-8: 2 protons), EC 1.2.2.1
   Formate [cytosol_0] + 3 H+ [cytosol_0] + Ubiquinone-8 [cytosol_0] => CO2 [cytosol_0] + 2 H+ [extracellular_0] + Ubiquinol-8 [cytosol_0]
   Genes: unknown gene and fig|287.6620.peg.5714 and unknown gene and fig|287.6620.peg.5715 and unknown gene and fig|287.6620.peg.5716 and unknown gene

50. L-alanine transport in via proton symport
   L-Alanine [extracellular_0] + H+ [extracellular_0] <=> L-Alanine [cytosol_0] + H+ [cytosol_0]
   Genes: fig|287.6620.peg.3602

51. putrescine transport via ABC system, EC 3.6.3.31
   H2O [cytosol_0] + ATP [cytosol_0] + Putrescine [extracellular_0] => ADP [cytosol_0] + Phosphate [cytosol_0] + H+ [cytosol_0] + Putrescine [cytosol_0]
   Genes: unknown gene and fig|287.6620.peg.329 and unknown gene and fig|287.6620.peg.327 and unknown genes and fig|287.6620.peg.328

52. Xanthine ion-coupled transport, EC 2.A.40.-.-
   H+ [extracellular_0] + XAN [extracellular_0] <=> H+ [cytosol_0] + XAN [cytosol_0]
   Genes: fig|287.6620.peg.174

53. NADH dehydrogenase (ubiquinone-8 & 3.5 protons), EC 1.6.5.3
   NADH [cytosol_0] + 4.5 H+ [cytosol_0] + Ubiquinone-8 [cytosol_0] <=> NAD [cytosol_0] + 3.5 H+ [extracellular_0] + Ubiquinol-8 [cytosol_0]
   Genes: fig|287.6620.peg.3037 and fig|287.6620.peg.3043 and fig|287.6620.peg.3041 and fig|287.6620.peg.3042 and fig|287.6620.peg.3047 and fig|287.6620.peg.3039 and fig|287.6620.peg.3046 and fig|287.6620.peg.3048 and (fig|287.6620.peg.4005 or fig|287.6620.peg.3049) and (fig|287.6620.peg.3044 or fig|287.6620.peg.3045) and fig|287.6620.peg.3036 and fig|287.6620.peg.3040 and fig|287.6620.peg.3047 and fig|287.6620.peg.3038

54. allantoin transport in via proton symport
   H+ [extracellular_0] + Allantoin [extracellular_0] <=> H+ [cytosol_0] + Allantoin [cytosol_0]
   Genes: fig|287.6620.peg.478

55. D alanine transport via proton symport, EC 2.A.3.1.-
   H+ [extracellular_0] + D-Alanine [extracellular_0] <=> H+ [cytosol_0] + D-Alanine [cytosol_0]
   Genes: fig|287.6620.peg.234 or fig|287.6620.peg.3602 or (fig|287.6620.peg.234 and unknown gene)

56. cytosine transport in via proton symport
   H+ [extracellular_0] + Cytosine [extracellular_0] <=> H+ [cytosol_0] + Cytosine [cytosol_0]
   Genes: ((fig|287.6620.peg.471 or fig|287.6620.peg.721) and unknown gene) or fig|287.6620.peg.478

57. K importing ATPase, EC 3.6.3.10, 3.6.3.12, 7.2.2.d
   H2O [cytosol_0] + ATP [cytosol_0] + K+ [extracellular_0] => ADP [cytosol_0] + Phosphate [cytosol_0] + H+ [cytosol_0] + K+ [cytosol_0]
   Genes: fig|287.6620.peg.4271 or fig|287.6620.peg.4272 or fig|287.6620.peg.4270

58. Thiamine transporter
   H+ [extracellular_0] + Thiamin [extracellular_0] <=> H+ [cytosol_0] + Thiamin [cytosol_0]
   Genes: fig|287.6620.peg.478

59. L-lactate reversible transport via proton symport
   H+ [extracellular_0] + L-Lactate [extracellular_0] <=> H+ [cytosol_0] + L-Lactate [cytosol_0]
   Genes: fig|287.6620.peg.5673

60. Isethionate transport via ABC system
   H2O [cytosol_0] + ATP [cytosol_0] + Isethionate [extracellular_0] => ADP [cytosol_0] + Phosphate [cytosol_0] + H+ [cytosol_0] + Isethionate [cytosol_0]
   Genes: (fig|287.6620.peg.3091 or fig|287.6620.peg.194 or fig|287.6620.peg.3087 or fig|287.6620.peg.3090) and unknown gene and (fig|287.6620.peg.2087 or fig|287.6620.peg.193)

61. butanesulfonate transport via ABC system
   H2O [cytosol_0] + ATP [cytosol_0] + butanesulfonate [extracellular_0] => ADP [cytosol_0] + Phosphate [cytosol_0] + H+ [cytosol_0] + butanesulfonate [cytosol_0]
   Genes: unknown gene and (fig|287.6620.peg.2087 or fig|287.6620.peg.193) and (fig|287.6620.peg.3091 or fig|287.6620.peg.3087 or fig|287.6620.peg.194 or fig|287.6620.peg.3090)

62. Inorganic phosphate transporter, EC 2.A.20.-.-
   Phosphate [cytosol_0] + H+ [cytosol_0] => Phosphate [extracellular_0] + H+ [extracellular_0]
   Genes: fig|287.6620.peg.6133 or (fig|287.6620.peg.484 or fig|287.6620.peg.1403)

63. L-tryptophan transport in via proton symport, EC 2.A.3.1.-
   L-Tryptophan [extracellular_0] + H+ [extracellular_0] <=> L-Tryptophan [cytosol_0] + H+ [cytosol_0]
   Genes: fig|287.6620.peg.6369 or (fig|287.6620.peg.2642 or fig|287.6620.peg.1740)

64. sulfate transporting ATPase, EC 3.6.3.25
   H2O [cytosol_0] + ATP [cytosol_0] + Sulfate [extracellular_0] => ADP [cytosol_0] + Phosphate [cytosol_0] + Sulfate [cytosol_0] + H+ [cytosol_0]
   Genes: fig|287.6620.peg.307 and fig|287.6620.peg.305 and fig|287.6620.peg.304 and fig|287.6620.peg.306

65. sulfate transport in via proton symport, EC 2.A.53.-.-
   Sulfate [extracellular_0] + H+ [extracellular_0] <=> Sulfate [cytosol_0] + H+ [cytosol_0]
   Genes: fig|287.6620.peg.29 or fig|287.6620.peg.3264

66. ATP phosphohydrolase ferric ion transporting, EC 3.6.3.30, 7.2.2.e
   H2O [cytosol_0] + ATP [cytosol_0] + fe3 [extracellular_0] => ADP [cytosol_0] + Phosphate [cytosol_0] + H+ [cytosol_0] + fe3 [cytosol_0]
   Genes: unknown gene

67. Proton sodium antiport
   H+ [cytosol_0] + Na+ [extracellular_0] <=> H+ [extracellular_0] + Na+ [cytosol_0]
   Genes: fig|287.6620.peg.5194 or fig|287.6620.peg.5112 or (fig|287.6620.peg.5112 and unknown gene)

68. Nitrate reductase (Menaquinol-8)
   2 H+ [cytosol_0] + Nitrate [cytosol_0] + Menaquinol 8 [cytosol_0] <=> H2O [cytosol_0] + 2 H+ [extracellular_0] + Nitrite [cytosol_0] + Menaquinone 8 [cytosol_0]
   Genes: fig|287.6620.peg.4119 or (fig|287.6620.peg.5340 and fig|287.6620.peg.5338 and fig|287.6620.peg.5339 and fig|287.6620.peg.5337)

69. Tetradecanoate transport via proton symport
   H+ [extracellular_0] + Myristic acid [extracellular_0] <=> H+ [cytosol_0] + Myristic acid [cytosol_0]
   Genes: fig|287.6620.peg.1094 or fig|287.6620.peg.4638 or fig|287.6620.peg.4137

70. manganese transport in via proton symport, EC 2.A.55.-.-
   Mn2+ [extracellular_0] + H+ [extracellular_0] => Mn2+ [cytosol_0] + H+ [cytosol_0]
   Genes: fig|287.6620.peg.1358 or fig|287.6620.peg.1647

71. cobalt transport in/out via permease (no H+)
   Co2+ [cytosol_0] <=> Co2+ [extracellular_0]
   Genes: fig|287.6620.peg.6197 or fig|287.6620.peg.4127 or fig|287.6620.peg.4015

72. Nitrate reductase (Ubiquinol-8), EC 1.7.99.4
   2 H+ [cytosol_0] + Nitrate [cytosol_0] + Ubiquinol-8 [cytosol_0] => H2O [cytosol_0] + 2 H+ [extracellular_0] + Nitrite [cytosol_0] + Ubiquinone-8 [cytosol_0]
   Genes: (fig|287.6620.peg.5340 and fig|287.6620.peg.5337 and fig|287.6620.peg.5339 and fig|287.6620.peg.5338) or (unknown gene and fig|287.6620.peg.4761 and unknown gene and (fig|287.6620.peg.4759 or fig|287.6620.peg.4760))

73. L-methionine S-oxide transport via ABC system
   H2O [cytosol_0] + ATP [cytosol_0] + L-Methionine S-oxide [extracellular_0] => ADP [cytosol_0] + Phosphate [cytosol_0] + H+ [cytosol_0] + L-Methionine S-oxide [cytosol_0]
   Genes: unknown gene and (fig|287.6620.peg.6442 or fig|287.6620.peg.3498 or fig|287.6620.peg.5403) and (fig|287.6620.peg.3496 or fig|287.6620.peg.6441)

74. Mercury (Hg+2) ABC transporter
   H2O [cytosol_0] + ATP [cytosol_0] + Hg2+ [cytosol_0] => ADP [cytosol_0] + Phosphate [cytosol_0] + H+ [cytosol_0] + Hg2+ [extracellular_0]
   Genes: fig|287.6620.peg.3230 or fig|287.6620.peg.3163 or fig|287.6620.peg.5143 or fig|287.6620.peg.3141 or fig|287.6620.peg.3133 or fig|287.6620.peg.5390

75. ethanolamine transport in/out via proton symport, EC 2.A.3.5.-
   H+ [extracellular_0] + Aminoethanol [extracellular_0] <=> H+ [cytosol_0] + Aminoethanol [cytosol_0]
   Genes: fig|287.6620.peg.5498

76. cysteate transport via ABC system
   H2O [cytosol_0] + ATP [cytosol_0] + L-Cysteate [extracellular_0] => ADP [cytosol_0] + Phosphate [cytosol_0] + H+ [cytosol_0] + L-Cysteate [cytosol_0]
   Genes: unknown gene and (fig|287.6620.peg.193 or fig|287.6620.peg.2087) and (fig|287.6620.peg.3087 or fig|287.6620.peg.194 or fig|287.6620.peg.3091 or fig|287.6620.peg.3090)

77. phosphate transport inout via three Na symporter, EC 2.A.58.-.-
   Phosphate [extracellular_0] + 3 Na+ [extracellular_0] <=> Phosphate [cytosol_0] + 3 Na+ [cytosol_0]
   Genes: fig|287.6620.peg.6411 or fig|287.6620.peg.5727

78. MOPS transport via ABC system
   H2O [cytosol_0] + ATP [cytosol_0] + MOPS [extracellular_0] => ADP [cytosol_0] + Phosphate [cytosol_0] + H+ [cytosol_0] + MOPS [cytosol_0]
   Genes: unknown gene and (fig|287.6620.peg.193 or fig|287.6620.peg.2087) and (fig|287.6620.peg.194 or fig|287.6620.peg.3087 or fig|287.6620.peg.3091 or fig|287.6620.peg.3090)

79. cytochrome oxidase bd (menaquinol-8: 2 protons)
   0.5 O2 [cytosol_0] + 2 H+ [cytosol_0] + Menaquinol 8 [cytosol_0] => H2O [cytosol_0] + 2 H+ [extracellular_0] + Menaquinone 8 [cytosol_0]
   Genes: fig|287.6620.peg.4462 or fig|287.6620.peg.5401 or fig|287.6620.peg.1259 or fig|287.6620.peg.4460 or fig|287.6620.peg.5400 or fig|287.6620.peg.4324 or fig|287.6620.peg.4459 or fig|287.6620.peg.4461

80. Hypoxanthine ion-coupled transport
   H+ [extracellular_0] + HYXN [extracellular_0] <=> H+ [cytosol_0] + HYXN [cytosol_0]
   Genes: fig|287.6620.peg.5620 or fig|287.6620.peg.4490

81. sulfoacetate transport via ABC system
   H2O [cytosol_0] + ATP [cytosol_0] + Sulfoacetate [extracellular_0] => ADP [cytosol_0] + Phosphate [cytosol_0] + H+ [cytosol_0] + Sulfoacetate [cytosol_0]
   Genes: unknown gene and (fig|287.6620.peg.193 or fig|287.6620.peg.2087) and (fig|287.6620.peg.3090 or fig|287.6620.peg.3091 or fig|287.6620.peg.194 or fig|287.6620.peg.3087)

82. cytochrome-c oxidase (H+/e- = 2), EC 1.9.3.1
   0.5 O2 [cytosol_0] + 6 H+ [cytosol_0] + 2 Cytochrome c2+ [cytosol_0] <=> H2O [cytosol_0] + 4 H+ [extracellular_0] + 2 Cytochrome c3+ [cytosol_0]
   Genes: fig|287.6620.peg.113 and unknown gene and fig|287.6620.peg.112 and fig|287.6620.peg.115

83. thiosulfate transport via ABC system, EC 3.6.3.25, 7.3.2.d
   H2O [cytosol_0] + ATP [cytosol_0] + H2S2O3 [extracellular_0] => ADP [cytosol_0] + Phosphate [cytosol_0] + H+ [cytosol_0] + H2S2O3 [cytosol_0]
   Genes: fig|287.6620.peg.307 or fig|287.6620.peg.304

84. TYRt6, EC 2.A.3.1.-
   H+ [extracellular_0] + L-Tyrosine [extracellular_0] <=> H+ [cytosol_0] + L-Tyrosine [cytosol_0]
   Genes: fig|287.6620.peg.2642 or fig|287.6620.peg.1740

85. nonpolar amino acid transporting ATPase, EC 3.6.3.22
   H2O [cytosol_0] + ATP [cytosol_0] + L-Isoleucine [extracellular_0] => ADP [cytosol_0] + Phosphate [cytosol_0] + H+ [cytosol_0] + L-Isoleucine [cytosol_0]
   Genes: fig|287.6620.peg.5545 or fig|287.6620.peg.5543

86. O2 transport via diffusion
   O2 [extracellular_0] <=> O2 [cytosol_0]
   Genes: unknown gene

87. choline transport via proton symport
   H+ [extracellular_0] + Choline [extracellular_0] <=> H+ [cytosol_0] + Choline [cytosol_0]
   Genes: fig|287.6620.peg.6306 or fig|287.6620.peg.5405

88. methanesulfonate transport via ABC system
   H2O [cytosol_0] + ATP [cytosol_0] + methanesulfonate [extracellular_0] => ADP [cytosol_0] + Phosphate [cytosol_0] + H+ [cytosol_0] + methanesulfonate [cytosol_0]
   Genes: (fig|287.6620.peg.2087 or fig|287.6620.peg.193) and unknown gene and (fig|287.6620.peg.3090 or fig|287.6620.peg.3087 or fig|287.6620.peg.194 or fig|287.6620.peg.3091)

89. Uracil permease, EC 2.A.40.-.-
   H+ [extracellular_0] + Uracil [extracellular_0] <=> H+ [cytosol_0] + Uracil [cytosol_0]
   Genes: fig|287.6620.peg.478 or fig|287.6620.peg.1029

90. nonpolar amino acid transporting ATPase, EC 3.6.3.22
   H2O [cytosol_0] + ATP [cytosol_0] + L-Valine [extracellular_0] => ADP [cytosol_0] + Phosphate [cytosol_0] + H+ [cytosol_0] + L-Valine [cytosol_0]
   Genes: fig|287.6620.peg.5545 or fig|287.6620.peg.5543

91. Octadecanoate transport via proton symport
   H+ [extracellular_0] + ocdca [extracellular_0] <=> H+ [cytosol_0] + ocdca [cytosol_0]
   Genes: fig|287.6620.peg.1094 or fig|287.6620.peg.4638 or fig|287.6620.peg.4137

92. Potassium uptake, EC 1.A.1.-.-
   K+ [extracellular_0] <=> K+ [cytosol_0]
   Genes: fig|287.6620.peg.6039 or fig|287.6620.peg.4606

93. PHEt6, EC 2.A.3.1.-
   L-Phenylalanine [extracellular_0] + H+ [extracellular_0] <=> L-Phenylalanine [cytosol_0] + H+ [cytosol_0]
   Genes: (fig|287.6620.peg.2642 or fig|287.6620.peg.1740) and unknown gene

94. Maltose permease MAL31, EC 2.A.56.-.-
   H+ [extracellular_0] + L-Malate [extracellular_0] <=> H+ [cytosol_0] + L-Malate [cytosol_0]
   Genes: fig|287.6620.peg.126

95. CO2 transporter via diffusion
   CO2 [extracellular_0] <=> CO2 [cytosol_0]
   Genes: unknown gene

96. calcium transport in/out via proton antiporter, EC 2.A.19.-.-
   Ca2+ [extracellular_0] + H+ [cytosol_0] => H+ [extracellular_0] + Ca2+ [cytosol_0]
   Genes: unknown gene

97. transport of 4-hydroxybenzyl alcohol [extraorganism-cytosol](passive)
   4-Hydroxy-benzylalcohol [cytosol_0] => 4-Hydroxy-benzylalcohol [extracellular_0]
   Genes: unknown gene

98. chlorideion transport out via diffusion
   Cl- [extracellular_0] => Cl- [cytosol_0]
   Genes: unknown gene

99. NaProline L symporter
   L-Proline [extracellular_0] + Na+ [extracellular_0] <=> L-Proline [cytosol_0] + Na+ [cytosol_0]
   Genes: fig|287.6620.peg.1619

100. EX_pro_L_e
   L-Proline [cytosol_0] <=> L-Proline [extracellular_0]
   Genes: fig|287.6620.peg.6301

101. L-proline transport in via proton symport
   H+ [extracellular_0] + L-Proline [extracellular_0] <=> H+ [cytosol_0] + L-Proline [cytosol_0]
   Genes: fig|287.6620.peg.6301

102. Lysine/Cadaverine antiporter
   L-Lysine [extracellular_0] + H+ [extracellular_0] + Cadaverine [cytosol_0] <=> L-Lysine [cytosol_0] + H+ [cytosol_0] + Cadaverine [extracellular_0]
   Genes: fig|287.6620.peg.4075

103. L-lysine reversible transport via proton symport
   L-Lysine [extracellular_0] + H+ [extracellular_0] <=> L-Lysine [cytosol_0] + H+ [cytosol_0]
   Genes: fig|287.6620.peg.1050

104. L lysine transport out via proton antiport reversible
   L-Lysine [cytosol_0] + H+ [extracellular_0] <=> L-Lysine [extracellular_0] + H+ [cytosol_0]
   Genes: fig|287.6620.peg.2972 or fig|287.6620.peg.2732 or fig|287.6620.peg.5117 or fig|287.6620.peg.884

105. Copper transport via ABC system
   H2O [cytosol_0] + ATP [cytosol_0] + Cu2+ [extracellular_0] => ADP [cytosol_0] + Phosphate [cytosol_0] + Cu2+ [cytosol_0] + H+ [cytosol_0]
   Genes: fig|287.6620.peg.5390 or fig|287.6620.peg.3133 or fig|287.6620.peg.3141 or fig|287.6620.peg.5143 or fig|287.6620.peg.4362 or fig|287.6620.peg.3163 or fig|287.6620.peg.3230

106. Copper transporting ATPase, EC 3.6.3.-, 3.6.3.4, 3.A.3.-.-
   H2O [cytosol_0] + ATP [cytosol_0] + Cu2+ [cytosol_0] => ADP [cytosol_0] + Phosphate [cytosol_0] + Cu2+ [extracellular_0] + H+ [cytosol_0]
   Genes: fig|287.6620.peg.5143 or fig|287.6620.peg.3141 or fig|287.6620.peg.3133 or fig|287.6620.peg.5390 or fig|287.6620.peg.3230 or fig|287.6620.peg.3163 or fig|287.6620.peg.4362

107. Mg2 importing ATPase, EC 3.6.3.2, 7.2.2.m
   H2O [cytosol_0] + ATP [cytosol_0] + Mg [extracellular_0] => ADP [cytosol_0] + Phosphate [cytosol_0] + H+ [cytosol_0] + Mg [cytosol_0]
   Genes: unknown gene

108. magnesium transport in/out via permease (no H+), EC 1.A.35.-.-
   Mg [cytosol_0] <=> Mg [extracellular_0]
   Genes: fig|287.6620.peg.6197 or fig|287.6620.peg.4015 or fig|287.6620.peg.4127

Subsystem: Transport